Cardiolipin Biosynthesis CL(18:1(9Z)/18:1(9Z)/22:6(4Z,7Z,10Z,13Z,16Z,19Z)/18:1(9Z)) (SMP0079289, PW080305)

Organism: Bos taurus
Category: Metabolic
Propagated by homology from PW029968

Description:
Cardiolipin (CL) is an important component of the inner mitochondrial membrane where it constitutes about 20% of the total lipid composition. It is essential for the optimal function of numerous enzymes that are involved in mitochondrial energy metabolism. (Wikipedia) Cardiolipin biosynthesis occurs mainly in the mitochondria, but there also exists an alternative synthesis route for CDP-diacylglycerol that takes place in the endoplasmic reticulum. This second route may supplement this pathway. All membrane-localized enzymes are coloured dark green in the image. First, dihydroxyacetone phosphate (or glycerone phosphate) from glycolysis is used by the cytosolic enzyme glycerol-3-phosphate dehydrogenase [NAD(+)] to synthesize sn-glycerol 3-phosphate. Second, the mitochondrial outer membrane enzyme glycerol-3-phosphate acyltransferase esterifies an acyl-group to the sn-1 position of sn-glycerol 3-phosphate to form 1-acyl-sn-glycerol 3-phosphate (lysophosphatidic acid or LPA). Third, the enzyme 1-acyl-sn-glycerol-3-phosphate acyltransferase converts LPA into phosphatidic acid (PA or 1,2-diacyl-sn-glycerol 3-phosphate) by esterifying an acyl-group to the sn-2 position of the glycerol backbone. PA is then transferred to the inner mitochondrial membrane to continue cardiolipin synthesis. Fourth, magnesium-dependent phosphatidate cytidylyltransferase catalyzes the conversion of PA into CDP-diacylglycerol. Fifth, CDP-diacylglycerol--glycerol-3-phosphate 3-phosphatidyltransferase synthesizes phosphatidylglycerophosphate (PGP). Sixth, phosphatidylglycerophosphatase and protein-tyrosine phosphatase dephosphorylates PGP to form phosphatidylglycerol (PG). Last, cardiolipin synthase catalyzes the synthesis of cardiolipin by transferring a phosphatidyl group from a second CDP-diacylglycerol to PG. It requires a divalent metal cation cofactor.

Proteins:
Glycerol-3-phosphate dehydrogenase [NAD(+)], cytoplasmic (GPD1, Q5EA88); Phosphatidate cytidylyltransferase 2 (CDS2, A0JNC1); Dihydroxyacetone phosphate acyltransferase (GNPAT, A4IF87); CDP-diacylglycerol--glycerol-3-phosphate 3-phosphatidyltransferase, mitochondrial (PGS1, Q2KJ28); CRLS1 protein (CRLS1, A5PJS7); Protein tyrosine phosphatase, mitochondrial 1 (PTPMT1, Q2NKZ7); 1-acyl-sn-glycerol-3-phosphate acyltransferase delta (AGPAT4, Q5E9R2)

Metabolites:
CDP-DG(18:1(9Z)/18:1(9Z)); CDP-DG(22:6(4Z,7Z,10Z,13Z,16Z,19Z)/18:1(9Z)); CL(18:1(9Z)/18:1(9Z)/22:6(4Z,7Z,10Z,13Z,16Z,19Z)/18:1(9Z)); Coenzyme A; Cytidine monophosphate; Cytidine triphosphate; Dihydroxyacetone phosphate; Glycerol 3-phosphate; Hydrogen Ion; LPA(18:1(9Z)/0:0); NAD; NADH; Oleoyl-CoA; PA(18:1(9Z)/18:1(9Z)); PG(18:1(9Z)/18:1(9Z)); PGP(18:1(9Z)/18:1(9Z)); Phosphate; Pyrophosphate; Water

Steps:
1. NADH + Dihydroxyacetone phosphate + Hydrogen Ion => NAD + Glycerol 3-phosphate; catalysed by Glycerol-3-phosphate dehydrogenase [NAD(+)], cytoplasmic (GPD1)
2. Oleoyl-CoA + Glycerol 3-phosphate => Coenzyme A + LPA(18:1(9Z)/0:0); catalysed by Dihydroxyacetone phosphate acyltransferase (GNPAT)
3. LPA(18:1(9Z)/0:0) + Oleoyl-CoA => Coenzyme A + PA(18:1(9Z)/18:1(9Z)); catalysed by 1-acyl-sn-glycerol-3-phosphate acyltransferase delta (AGPAT4)
4. Transport: PA(18:1(9Z)/18:1(9Z)) [Mitochondrial Outer Membrane] => PA(18:1(9Z)/18:1(9Z)) [Mitochondrial Inner Membrane]
5. Cytidine triphosphate + PA(18:1(9Z)/18:1(9Z)) => CDP-DG(18:1(9Z)/18:1(9Z)) + Pyrophosphate; catalysed by Phosphatidate cytidylyltransferase 2 (CDS2); EC 2.7.7.41
6. CDP-DG(18:1(9Z)/18:1(9Z)) + Glycerol 3-phosphate => Cytidine monophosphate + PGP(18:1(9Z)/18:1(9Z)); catalysed by CDP-diacylglycerol--glycerol-3-phosphate 3-phosphatidyltransferase, mitochondrial (PGS1); EC 2.7.8.5
7. Water + PGP(18:1(9Z)/18:1(9Z)) => PG(18:1(9Z)/18:1(9Z)) + Phosphate; catalysed by Protein tyrosine phosphatase, mitochondrial 1 (PTPMT1)
8. CDP-DG(22:6(4Z,7Z,10Z,13Z,16Z,19Z)/18:1(9Z)) + PG(18:1(9Z)/18:1(9Z)) => Cytidine monophosphate + CL(18:1(9Z)/18:1(9Z)/22:6(4Z,7Z,10Z,13Z,16Z,19Z)/18:1(9Z)); catalysed by CRLS1 protein (CRLS1)

Linked pathways:
Glycolysis via Dihydroxyacetone phosphate

References:
PMID 22409430